55583.0 (lanl/friendlyNets): Cysteine and methionine metabolism
Organism: Dehalobacter restrictus
18 reactions and 23 genes.
The model file names no subsystems; reactions are grouped by the subsystem or pathway that their identifiers have in BiGG, VMH, KEGG or MetaCyc, so a group may be only a fragment of its pathway.

1. acetyl-CoA:L-serine O-acetyltransferase, EC 2.3.1.30
   Acetyl-CoA + L-Serine -> CoA + O-Acetyl-L-serine  (cytosol)
   Genes: WP_019226000.1

2. O3-acetyl-L-serine:hydrogen-sulfide 2-amino-2-carboxyethyltransferase, EC 2.5.1.47, 2.5.1.65
   H2S + O-Acetyl-L-serine -> Acetate + L-Cysteine  (cytosol)
   Genes: WP_019226867.1 or WP_025206108.1 or WP_019225990.1

3. L-Cysteine:2-oxoglutarate aminotransferase, EC 2.6.1.1, 2.6.1.3
   2-Oxoglutarate + L-Cysteine <-> Mercaptopyruvate + L-Glutamate  (cytosol)
   Genes: WP_019225235.1 or WP_019226493.1 or WP_019226283.1 or WP_158208582.1 or WP_019226686.1

4. 3-Mercaptopyruvate:cyanide sulfurtransferase, EC 2.8.1.2
   Sulfite + Mercaptopyruvate -> Pyruvate + H2S2O3  (cytosol)

5. O-acetyl-L-homoserine acetate-lyase (L-homocysteine forming)
   O-Acetyl-L-homoserine + H2S2O3 + trdrd -> Acetate + H+ + Sulfite + Homocysteine + trdox  (cytosol)
   Genes: WP_158208454.1 or WP_019226004.1 or WP_019225991.1

6. 5-Methyltetrahydropteroyltri-L-glutamate:L-homocysteine S-methyltransferase, EC 2.1.1.14
   Homocysteine + 5-Methyltetrahydropteroyltri-L-glutamate <-> L-Methionine + Tetrahydropteroyltri-L-glutamate  (cytosol)
   Genes: WP_158208026.1

7. ATP:L-methionine S-adenosyltransferase, EC 2.5.1.6
   H2O + ATP + L-Methionine -> Phosphate + PPi + S-Adenosyl-L-methionine + H+  (cytosol)
   Genes: WP_015043497.1 or WP_021315148.1

8. S-adenosyl-L-methionine carboxy-lyase [(5-deoxy-5-adenosyl)(3-aminopropyl)methylsulfonium-forming], EC 4.1.1.50
   S-Adenosyl-L-methionine + H+ -> CO2 + S-Adenosylmethioninamine  (cytosol)
   Genes: WP_019226014.1

9. S-Adenosylmethioninamine:putrescine 3-aminopropyltransferase, EC 2.5.1.16
   S-Adenosylmethioninamine + Putrescine -> Spermidine + H+ + 5-Methylthioadenosine  (cytosol)
   Genes: WP_019226624.1

10. S-methyl-5'-thioadenosine:phosphate S-methyl-5-thio-alpha-D-ribosyl-transferase, EC 2.4.2.28
   5-Methylthioadenosine + Phosphate <-> Adenine + methylthioribose-1-phosphate  (cytosol)
   Genes: WP_015044193.1

11. 5-Methylthio-5-deoxy-D-ribose-1-phosphate ketol-isomerase, EC 5.3.1.23
   methylthioribose-1-phosphate <-> methylthioribulose-1-phosphate  (cytosol)
   Genes: WP_015044192.1

12. L-methionine:oxidized-thioredoxin S-oxidoreductase, EC 1.8.4.13, 1.8.4.14
   H2O + L-Methionine + trdox <-> L-Methionine S-oxide + trdrd  (cytosol)
   Genes: WP_019225679.1

13. 5-Methyltetrahydrofolate:L-homocysteine S-methyltransferase, EC 2.1.1.13
   Homocysteine + 5-Methyltetrahydrofolate <-> L-Methionine + Tetrahydrofolate  (cytosol)
   Genes: WP_158208501.1

14. S-Adenosyl-L-homocysteine hydrolase, EC 3.3.1.1
   H2O + S-Adenosyl-homocysteine <-> Homocysteine + Adenosine  (cytosol)
   Genes: WP_019225773.1

15. O-Succinyl-L-homoserine succinate-lyase (adding cysteine), EC 2.5.1.48, 4.2.99.9
   L-Cysteine + O-Succinyl-L-homoserine <-> (2R)-2-azaniumyl-4-{[(2R)-2-azaniumyl-2-carboxylatoethyl]sulfanyl}butanoate + Succinate + H+  (cytosol)
   Genes: WP_158208454.1 or WP_019226004.1 or WP_019225991.1

16. O-acetyl-L-homoserine:hydrogen sulfide S-(3-amino-3-carboxypropyl)transferase, EC 2.5.1.49, 4.2.99.10
   H2S + O-Acetyl-L-homoserine -> Acetate + Homocysteine  (cytosol)
   Genes: WP_158208454.1 or WP_019226004.1 or WP_019225991.1

17. Succinyl-CoA:L-homoserine O-succinyltransferase, EC 2.3.1.46
   Succinyl-CoA + L-Homoserine -> CoA + O-Succinyl-L-homoserine  (cytosol)
   Genes: WP_158208503.1

18. O4-succinyl-L-homoserine:hydrogen sulfide S-(3-amino-3-carboxypropyl)transferase, EC 2.5.1.-, 2.5.1.48
   O-Succinyl-L-homoserine + H2S -> Succinate + Homocysteine  (cytosol)
   Genes: WP_158208454.1 or WP_019226004.1 or WP_019225991.1

Genes: WP_019226000.1, WP_019226867.1, WP_025206108.1, WP_019225990.1, WP_015044192.1, WP_015044193.1, WP_158208454.1, WP_019226004.1, WP_019225991.1, WP_158208026.1, WP_015043497.1, WP_021315148.1, WP_019225235.1, WP_019226493.1, WP_019226283.1, WP_158208582.1, WP_019226686.1, WP_019225679.1, WP_158208501.1, WP_019226624.1, WP_019225773.1, WP_158208503.1, WP_019226014.1